Organism: Homo sapiens
Category: Metabolic

## Summary
A triglyceride (TG, triacylglycerol, TAG, or triacylglyceride) is an ester derived from glycerol and three fatty acids. Triglycerides are the main constituents of body fat in humans and other animals, as well as vegetable fat. They are also present in the blood to enable the bidirectional transference of adipose fat and blood glucose from the liver, and are a major component of human skin oils. (Wikipedia) De novo biosynthesis of triglycerides is also known as the phosphatidic acid pathway, and it is mainly associated with the liver and adipose tissue. All membrane-localized enzymes are coloured dark green in the image. First, dihydroxyacetone phosphate (or glycerone phosphate) from glycolysis is used by the cytosolic enzyme glycerol-3-phosphate dehydrogenase [NAD(+)] to synthesize sn-glycerol 3-phosphate. Second, the mitochondrial outer membrane enzyme glycerol-3-phosphate acyltransferase esterifies an acyl-group to the sn-1 position of sn-glycerol 3-phosphate to form 1-acyl-sn-glycerol 3-phosphate (lysophosphatidic acid or LPA). The next three steps are localized to the endoplasmic reticulum membrane. The enzyme 1-acyl-sn-glycerol-3-phosphate acyltransferase converts LPA into phosphatidic acid (1,2-diacyl-sn-glycerol 3-phosphate) by esterifying an acyl-group to the sn-2 position of the glycerol backbone. Next, magnesium-dependent phosphatidate phosphatase catalyzes the conversion of phosphatidic acid into diacylglycerol. Last, the enzyme diacylglycerol O-acyltransferase synthesizes triacylglycerol from diacylglycerol and a fatty acyl-CoA.

## Steps
1. NADH + Dihydroxyacetone phosphate + Hydrogen Ion => NAD + Glycerol 3-phosphate; enzyme: Glycerol-3-phosphate dehydrogenase [NAD(+)], cytoplasmic (GPD1)
2. Anteisopentacosanoyl-CoA + Glycerol 3-phosphate => Coenzyme A + LPA(a-25:0/0:0); enzyme: Glycerol-3-phosphate acyltransferase 1, mitochondrial (GPAM)
3. LPA(a-25:0/0:0) + Pentadecanoyl-CoA => Coenzyme A + PA(a-25:0/15:0); enzyme: 1-acyl-sn-glycerol-3-phosphate acyltransferase alpha (AGPAT1)
4. PA(a-25:0/15:0) + Water => DG(a-25:0/15:0/0:0) + Phosphate; enzyme: Phosphatidate phosphatase LPIN1 (LPIN1)
5. DG(a-25:0/15:0/0:0) + Isotetradecanoyl-CoA => Coenzyme A + TG(a-25:0/15:0/i-14:0); enzyme: Diacylglycerol O-acyltransferase 1 (DGAT1)

## Linked pathways
Glycolysis via Dihydroxyacetone phosphate

## Proteins
Glycerol-3-phosphate acyltransferase 1, mitochondrial (GPAM, Q9HCL2); Glycerol-3-phosphate dehydrogenase [NAD(+)], cytoplasmic (GPD1, P21695); 1-acyl-sn-glycerol-3-phosphate acyltransferase alpha (AGPAT1, Q99943); Diacylglycerol O-acyltransferase 1 (DGAT1, O75907); Phosphatidate phosphatase LPIN1 (LPIN1, Q14693)

## Metabolites
Anteisopentacosanoyl-CoA; Coenzyme A; DG(a-25:0/15:0/0:0); Dihydroxyacetone phosphate; Glycerol 3-phosphate; Hydrogen Ion; Isotetradecanoyl-CoA; LPA(a-25:0/0:0); NAD; NADH; PA(a-25:0/15:0); Pentadecanoyl-CoA; Phosphate; TG(a-25:0/15:0/i-14:0); Water

## References
PMID 18238778, PMID 21873652, PMID 16214399, PMID 8944226, PMID 24549054, PMID 7772607, PMID 14702039, PMID 17974005

Pathway: De Novo Triacylglycerol Biosynthesis TG(a-25:0/15:0/i-14:0) (SMP0038870, PW039774)